AGORA2 Escherichia coli 2846750: Fatty acid synthesis
Organism: Escherichia coli 2846750
132 reactions and 14 genes.

reaction | equation | compartment | EC | gene rule | PMID
3OAS2M3: 2-methylpropionyl-ACPmalonyl-[acyl-carrier-protein] C-acyltransferase (decarboxylating) | 2-methylpropionyl-ACP,isobutyryl-ACP + H+ + Malonyl-[acyl-carrier protein] → 4-methyl-3-oxo-pentanoyl-ACP + acyl carrier protein + CO2 | cytosol | 2.3.1.41 | EC2846750_RS05540 and EC2846750_RS05560 | -
3OAR4M5: 4-methyl-3-oxo-pentanoyl-ACPNADP+ oxidoreductase | 4-methyl-3-oxo-pentanoyl-ACP + H+ + NADPH ⇌ 4-methyl-3-hydroxy-pentanoyl-ACP + NADP+ | cytosol | 1.1.1.100 | EC2846750_RS05550 or EC2846750_RS23300 | -
3OAS3M4: 3-methylbutanoyl-ACPmalonyl-[acyl-carrier-protein] C-acyltransferase (decarboxylating) | 3-methylbutanoyl-ACP,isovaleryl-ACP + H+ + Malonyl-[acyl-carrier protein] → 5-methyl-3-oxo-hexanoyl-ACP + acyl carrier protein + CO2 | cytosol | 2.3.1.41 | EC2846750_RS05560 and EC2846750_RS05540 | -
3OAR5M6: 5-methyl-3-oxo-hexanoyl-ACPNADP+ oxidoreductase | 5-methyl-3-oxo-hexanoyl-ACP + H+ + NADPH ⇌ 5-methyl-3-hydroxy-hexanoyl-ACP + NADP+ | cytosol | 1.1.1.100 | EC2846750_RS23300 or EC2846750_RS05550 | -
3HAD5M6: 5-methyl-3-hydroxy-hexanoyl-ACP hydro-lyase | 5-methyl-3-hydroxy-hexanoyl-ACP → 5-methyl-trans-hex-2-enoyl-ACP + H2O | cytosol | 4.2.1.59 | - | -
EAR5M6x: 5-methyl-trans-hex-2-enoyl-ACPNAD+ oxidoreductase (A-specific) | 5-methyl-trans-hex-2-enoyl-ACP + H+ + NADH → 5-methyl-hexanoyl-ACP + NAD+ | cytosol | 1.3.1.9 | EC2846750_RS06370 | -
3OAS5M6: 5-methyl-hexanoyl-ACPmalonyl-[acyl-carrier-protein] C-acyltransferase (decarboxylating) | 5-methyl-hexanoyl-ACP + H+ + Malonyl-[acyl-carrier protein] → 7-methyl-3-oxo-octanoyl-ACP + acyl carrier protein + CO2 | cytosol | 2.3.1.41 | EC2846750_RS05540 and EC2846750_RS05560 | -
3OAR7M8: 7-methyl-3-oxo-octanoyl-ACPNADP+ oxidoreductase | 7-methyl-3-oxo-octanoyl-ACP + H+ + NADPH ⇌ 7-methyl-3-hydroxy-octanoyl-ACP + NADP+ | cytosol | 1.1.1.100 | EC2846750_RS23300 or EC2846750_RS05550 | -
3HAD7M8: 7-methyl-3-hydroxy-octanoyl-ACP hydro-lyase | 7-methyl-3-hydroxy-octanoyl-ACP → 7-methyl-trans-oct-2-enoyl-ACP + H2O | cytosol | 4.2.1.59 | - | -
EAR7M8x: 7-methyl-trans-oct-2-enoyl-ACPNAD+ oxidoreductase (A-specific) | 7-methyl-trans-oct-2-enoyl-ACP + H+ + NADH → 7-methyl-octanoyl-ACP + NAD+ | cytosol | 1.3.1.9 | EC2846750_RS06370 | -
3OAS7M8: 7-methyl-octanoyl-ACPmalonyl-[acyl-carrier-protein] C-acyltransferase (decarboxylating) | 7-methyl-octanoyl-ACP + H+ + Malonyl-[acyl-carrier protein] → 9-methyl-3-oxo-decanoyl-ACP + acyl carrier protein + CO2 | cytosol | 2.3.1.41 | EC2846750_RS05540 and EC2846750_RS05560 | -
3OAR9M10: 9-methyl-3-oxo-decanoyl-ACPNADP+ oxidoreductase | 9-methyl-3-oxo-decanoyl-ACP + H+ + NADPH ⇌ 9-methyl-3-hydroxy-decanoyl-ACP + NADP+ | cytosol | 1.1.1.100 | EC2846750_RS05550 or EC2846750_RS23300 | -
3HAD9M10: 9-methyl-3-hydroxy-decanoyl-ACP hydro-lyase | 9-methyl-3-hydroxy-decanoyl-ACP → 9-methyl-trans-dec-2-enoyl-ACP + H2O | cytosol | 4.2.1.59 | - | -
EAR9M10x: 9-methyl-trans-dec-2-enoyl-ACPNAD+ oxidoreductase (A-specific) | 9-methyl-trans-dec-2-enoyl-ACP + H+ + NADH → 9-methyl-decanoyl-ACP + NAD+ | cytosol | 1.3.1.9 | EC2846750_RS06370 | -
3OAS9M10: 9-methyl-decanoyl-ACPmalonyl-[acyl-carrier-protein] C-acyltransferase (decarboxylating) | 9-methyl-decanoyl-ACP + H+ + Malonyl-[acyl-carrier protein] → 11-methyl-3-oxo-dodecanoyl-ACP + acyl carrier protein + CO2 | cytosol | 2.3.1.41 | EC2846750_RS05560 and EC2846750_RS05540 | -
3OAR11M12: 11-methyl-3-oxo-dodecanoyl-ACPNADP+ oxidoreductase | 11-methyl-3-oxo-dodecanoyl-ACP + H+ + NADPH ⇌ 11-methyl-3-hydroxy-dodecanoyl-ACP + NADP+ | cytosol | 1.1.1.100 | EC2846750_RS23300 or EC2846750_RS05550 | -
3HAD11M12: 11-methyl-3-hydroxy-dodecanoyl-ACP hydro-lyase | 11-methyl-3-hydroxy-dodecanoyl-ACP → 11-methyl-trans-dodec-2-enoyl-ACP + H2O | cytosol | 4.2.1.59 | - | -
EAR11M12x: 11-methyl-trans-dodec-2-enoyl-ACPNAD+ oxidoreductase (A-specific) | 11-methyl-trans-dodec-2-enoyl-ACP + H+ + NADH → 11-methyl-dodecanoyl-ACP + NAD+ | cytosol | 1.3.1.9 | EC2846750_RS06370 | -
3OAS11M12: 11-methyl-dodecanoyl-ACPmalonyl-[acyl-carrier-protein] C-acyltransferase (decarboxylating) | 11-methyl-dodecanoyl-ACP + H+ + Malonyl-[acyl-carrier protein] → 13-methyl-3-oxo-tetra-decanoyl-ACP + acyl carrier protein + CO2 | cytosol | 2.3.1.41 | EC2846750_RS05540 and EC2846750_RS05560 | -
3OAR13M14: 13-methyl-3-oxo-tetra-decanoyl-ACPNADP+ oxidoreductase | 13-methyl-3-oxo-tetra-decanoyl-ACP + H+ + NADPH ⇌ 13-methyl-3-hydroxy-tetra-decanoyl-ACP + NADP+ | cytosol | 1.1.1.100 | EC2846750_RS23300 or EC2846750_RS05550 | -
3HAD13M14: 13-methyl-3-hydroxy-tetra-decanoyl-ACP hydro-lyase | 13-methyl-3-hydroxy-tetra-decanoyl-ACP → 13-methyl-trans-tetra-dec-2-enoyl-ACP + H2O | cytosol | 4.2.1.59 | - | -
EAR13M14x: 13-methyl-trans-tetra-dec-2-enoyl-ACPNAD+ oxidoreductase (A-specific) | 13-methyl-trans-tetra-dec-2-enoyl-ACP + H+ + NADH → 13-methyl-tetra-decanoyl-ACP + NAD+ | cytosol | 1.3.1.9 | EC2846750_RS06370 | -
3OAS13M14: 13-methyl-tetra-decanoyl-ACPmalonyl-[acyl-carrier-protein] C-acyltransferase (decarboxylating) | 13-methyl-tetra-decanoyl-ACP + H+ + Malonyl-[acyl-carrier protein] → 15-methyl-3-oxo-hexa-decanoyl-ACP + acyl carrier protein + CO2 | cytosol | 2.3.1.41 | EC2846750_RS05540 and EC2846750_RS05560 | -
3OAR15M16: 15-methyl-3-oxo-hexa-decanoyl-ACPNADP+ oxidoreductase | 15-methyl-3-oxo-hexa-decanoyl-ACP + H+ + NADPH ⇌ 15-methyl-3-hydroxy-hexa-decanoyl-ACP + NADP+ | cytosol | 1.1.1.100 | EC2846750_RS23300 or EC2846750_RS05550 | -
3HAD15M16: 15-methyl-3-hydroxy-hexa-decanoyl-ACP hydro-lyase | 15-methyl-3-hydroxy-hexa-decanoyl-ACP → 15-methyl-trans-hexa-dec-2-enoyl-ACP + H2O | cytosol | 4.2.1.59 | - | -
EAR15M16x: 15-methyl-trans-hexa-dec-2-enoyl-ACPNAD+ oxidoreductase (A-specific) | 15-methyl-trans-hexa-dec-2-enoyl-ACP + H+ + NADH → 15-methyl-hexa-decanoyl-ACP + NAD+ | cytosol | 1.3.1.9 | EC2846750_RS06370 | -
3OAS4M3O6: 4-methyl-3-oxo-hexanoyl-ACPmalonyl-[acyl-carrier-protein] C-acyltransferase (decarboxylating) | 2-methylbutanoyl-ACP,2-methylbutyryl-ACP + H+ + Malonyl-[acyl-carrier protein] → 4-methyl-3-oxo-hexanoyl-ACP + acyl carrier protein + CO2 | cytosol | 2.3.1.41 | EC2846750_RS05540 and EC2846750_RS05560 | -
3OAR4M6: 4-methyl-3-oxo-hexanoyl-ACPNADP+ oxidoreductase | 4-methyl-3-oxo-hexanoyl-ACP + H+ + NADPH ⇌ 4-methyl-3-hydroxy-hexanoyl-ACP + NADP+ | cytosol | 1.1.1.100 | EC2846750_RS23300 or EC2846750_RS05550 | -
3HAD4M6: 4-methyl-3-hydroxy-hexanoyl-ACP hydro-lyase | 4-methyl-3-hydroxy-hexanoyl-ACP → 4-methyl-trans-hex-2-enoyl-ACP + H2O | cytosol | 4.2.1.59 | - | -
EAR4M6x: 4-methyl-trans-hex-2-enoyl-ACPNAD+ oxidoreductase (A-specific) | 4-methyl-trans-hex-2-enoyl-ACP + H+ + NADH → 4-methyl-hexanoyl-ACP + NAD+ | cytosol | 1.3.1.9 | EC2846750_RS06370 | -
3OAS4M6: 4-methyl-hexanoyl-ACPmalonyl-[acyl-carrier-protein] C-acyltransferase (decarboxylating) | 4-methyl-hexanoyl-ACP + H+ + Malonyl-[acyl-carrier protein] → 6-methyl-3-oxo-octanoyl-ACP + acyl carrier protein + CO2 | cytosol | 2.3.1.41 | EC2846750_RS05540 and EC2846750_RS05560 | -
3OAR6M8: 6-methyl-3-oxo-octanoyl-ACPNADP+ oxidoreductase | 6-methyl-3-oxo-octanoyl-ACP + H+ + NADPH ⇌ 6-methyl-3-hydroxy-octanoyl-ACP + NADP+ | cytosol | 1.1.1.100 | EC2846750_RS05550 or EC2846750_RS23300 | -
3HAD6M8: 6-methyl-3-hydroxy-octanoyl-ACP hydro-lyase | 6-methyl-3-hydroxy-octanoyl-ACP → 6-methyl-trans-oct-2-enoyl-ACP + H2O | cytosol | 4.2.1.59 | - | -
EAR6M8x: 6-methyl-trans-oct-2-enoyl-ACPNAD+ oxidoreductase (A-specific) | 6-methyl-trans-oct-2-enoyl-ACP + H+ + NADH → 6-methyl-octanoyl-ACP + NAD+ | cytosol | 1.3.1.9 | EC2846750_RS06370 | -
3OAS6M8: 6-methyl-octanoyl-ACPmalonyl-[acyl-carrier-protein] C-acyltransferase (decarboxylating) | 6-methyl-octanoyl-ACP + H+ + Malonyl-[acyl-carrier protein] → 8-methyl-3-oxo-decanoyl-ACP + acyl carrier protein + CO2 | cytosol | 2.3.1.41 | EC2846750_RS05560 and EC2846750_RS05540 | -
3OAR8M10: 8-methyl-3-oxo-decanoyl-ACPNADP+ oxidoreductase | 8-methyl-3-oxo-decanoyl-ACP + H+ + NADPH ⇌ 8-methyl-3-hydroxy-decanoyl-ACP + NADP+ | cytosol | 1.1.1.100 | EC2846750_RS23300 or EC2846750_RS05550 | -
3HAD8M10: 8-methyl-3-hydroxy-decanoyl-ACP hydro-lyase | 8-methyl-3-hydroxy-decanoyl-ACP → 8-methyl-trans-dec-2-enoyl-ACP + H2O | cytosol | 4.2.1.59 | - | -
EAR8M10x: 8-methyl-trans-dec-2-enoyl-ACPNAD+ oxidoreductase (A-specific) | 8-methyl-trans-dec-2-enoyl-ACP + H+ + NADH → 8-methyl-decanoyl-ACP + NAD+ | cytosol | 1.3.1.9 | EC2846750_RS06370 | -
3OAS8M10: 8-methyl-decanoyl-ACPmalonyl-[acyl-carrier-protein] C-acyltransferase (decarboxylating) | 8-methyl-decanoyl-ACP + H+ + Malonyl-[acyl-carrier protein] → 10-methyl-3-oxo-dodecanoyl-ACP + acyl carrier protein + CO2 | cytosol | 2.3.1.41 | EC2846750_RS05540 and EC2846750_RS05560 | -
3OAR10M12: 10-methyl-3-oxo-dodecanoyl-ACPNADP+ oxidoreductase | 10-methyl-3-oxo-dodecanoyl-ACP + H+ + NADPH ⇌ 10-methyl-3-hydroxy-dodecanoyl-ACP + NADP+ | cytosol | 1.1.1.100 | EC2846750_RS05550 or EC2846750_RS23300 | -
3HAD10M12: 10-methyl-3-hydroxy-dodecanoyl-ACP hydro-lyase | 10-methyl-3-hydroxy-dodecanoyl-ACP → 10-methyl-trans-dodec-2-enoyl-ACP + H2O | cytosol | 4.2.1.59 | - | -
EAR10M12x: 10-methyl-trans-dodec-2-enoyl-ACPNAD+ oxidoreductase (A-specific) | 10-methyl-trans-dodec-2-enoyl-ACP + H+ + NADH → 10-methyl-dodecanoyl-ACP + NAD+ | cytosol | 1.3.1.9 | EC2846750_RS06370 | -
3OAS10M12: 10-methyl-dodecanoyl-ACPmalonyl-[acyl-carrier-protein] C-acyltransferase (decarboxylating) | 10-methyl-dodecanoyl-ACP + H+ + Malonyl-[acyl-carrier protein] → 12-methyl-3-oxo-tetra-decanoyl-ACP + acyl carrier protein + CO2 | cytosol | 2.3.1.41 | EC2846750_RS05540 and EC2846750_RS05560 | -
3OAR12M14: 12-methyl-3-oxo-tetra-decanoyl-ACPNADP+ oxidoreductase | 12-methyl-3-oxo-tetra-decanoyl-ACP + H+ + NADPH ⇌ 12-methyl-3-hydroxy-tetra-decanoyl-ACP + NADP+ | cytosol | 1.1.1.100 | EC2846750_RS05550 or EC2846750_RS23300 | -
3HAD12M14: 12-methyl-3-hydroxy-tetra-decanoyl-ACP hydro-lyase | 12-methyl-3-hydroxy-tetra-decanoyl-ACP → 12-methyl-trans-tetra-dec-2-enoyl-ACP + H2O | cytosol | 4.2.1.59 | - | -
EAR12M14x: 12-methyl-trans-tetra-dec-2-enoyl-ACPNAD+ oxidoreductase (A-specific) | 12-methyl-trans-tetra-dec-2-enoyl-ACP + H+ + NADH → 12-methyl-tetra-decanoyl-ACP + NAD+ | cytosol | 1.3.1.9 | EC2846750_RS06370 | -
3OAS12M14: 12-methyl-tetra-decanoyl-ACPmalonyl-[acyl-carrier-protein] C-acyltransferase (decarboxylating) | 12-methyl-tetra-decanoyl-ACP + H+ + Malonyl-[acyl-carrier protein] → 14-methyl-3-oxo-hexa-decanoyl-ACP + acyl carrier protein + CO2 | cytosol | 2.3.1.41 | EC2846750_RS05560 and EC2846750_RS05540 | -
3OAR14M16: 14-methyl-3-oxo-hexa-decanoyl-ACPNADP+ oxidoreductase | 14-methyl-3-oxo-hexa-decanoyl-ACP + H+ + NADPH ⇌ 14-methyl-3-hydroxy-hexa-decanoyl-ACP + NADP+ | cytosol | 1.1.1.100 | EC2846750_RS23300 or EC2846750_RS05550 | -
3HAD14M16: 14-methyl-3-hydroxy-hexa-decanoyl-ACP hydro-lyase | 14-methyl-3-hydroxy-hexa-decanoyl-ACP → 14-methyl-trans-hexa-dec-2-enoyl-ACP + H2O | cytosol | 4.2.1.59 | - | -
EAR14M16x: 14-methyl-trans-hexa-dec-2-enoyl-ACPNAD+ oxidoreductase (A-specific) | 14-methyl-trans-hexa-dec-2-enoyl-ACP + H+ + NADH → 14-methyl-hexa-decanoyl-ACP + NAD+ | cytosol | 1.3.1.9 | EC2846750_RS06370 | -
EAR10M11x: 10-methyl-trans-undec-2-enoyl-ACPNAD+ oxidoreductase (A-specific) | 10-methyl-trans-undec-2-enoyl-ACP + H+ + NADH → 10-methyl-undecanoyl-ACP + NAD+ | cytosol | 1.3.1.9 | EC2846750_RS06370 | -
3OAS10M11: 10-methyl-undecanoyl-ACPmalonyl-[acyl-carrier-protein] C-acyltransferase (decarboxylating) | 10-methyl-undecanoyl-ACP + H+ + Malonyl-[acyl-carrier protein] → 12-methyl-3-oxo-tridecanoyl-ACP + acyl carrier protein + CO2 | cytosol | 2.3.1.41 | EC2846750_RS05540 and EC2846750_RS05560 | -
3OAR12M13: 12-methyl-3-oxo-tridecanoyl-ACPNADP+ oxidoreductase | 12-methyl-3-oxo-tridecanoyl-ACP + H+ + NADPH ⇌ 12-methyl-3-hydroxy-tridecanoyl-ACP + NADP+ | cytosol | 1.1.1.100 | EC2846750_RS05550 or EC2846750_RS23300 | -
EAR12M13x: 12-methyl-trans-tridec-2-enoyl-ACPNAD+ oxidoreductase (A-specific) | 12-methyl-trans-tridec-2-enoyl-ACP + H+ + NADH → 12-methyl-tridecanoyl-ACP + NAD+ | cytosol | 1.3.1.9 | EC2846750_RS06370 | -
3OAS12M13: 12-methyl-tridecanoyl-ACPmalonyl-[acyl-carrier-protein] C-acyltransferase (decarboxylating) | 12-methyl-tridecanoyl-ACP + H+ + Malonyl-[acyl-carrier protein] → 14-methyl-3-oxo-pentadecanoyl-ACP + acyl carrier protein + CO2 | cytosol | 2.3.1.41 | EC2846750_RS05540 and EC2846750_RS05560 | -
3OAR14M15: 14-methyl-3-oxo-pentadecanoyl-ACPNADP+ oxidoreductase | 14-methyl-3-oxo-pentadecanoyl-ACP + H+ + NADPH ⇌ 14-methyl-3-hydroxy-pentadecanoyl-ACP + NADP+ | cytosol | 1.1.1.100 | EC2846750_RS05550 or EC2846750_RS23300 | -
EAR14M15x: 14-methyl-trans-pentadec-2-enoyl-ACPNAD+ oxidoreductase (A-specific) | 14-methyl-trans-pentadec-2-enoyl-ACP + H+ + NADH → 14-methyl-pentadecanoyl-ACP + NAD+ | cytosol | 1.3.1.9 | EC2846750_RS06370 | -
EAR4M5x: 4-methyl-trans-pent-2-enoyl-ACPNAD+ oxidoreductase (A-specific) | 4-methyl-trans-pent-2-enoyl-ACP + H+ + NADH → 4-methyl-pentanoyl-ACP + NAD+ | cytosol | 1.3.1.9 | EC2846750_RS06370 | -
3OAS4M5: 4-methyl-pentanoyl-ACPmalonyl-[acyl-carrier-protein] C-acyltransferase (decarboxylating) | 4-methyl-pentanoyl-ACP + H+ + Malonyl-[acyl-carrier protein] → 6-methyl-3-oxo-heptanoyl-ACP + acyl carrier protein + CO2 | cytosol | 2.3.1.41 | EC2846750_RS05540 and EC2846750_RS05560 | -
3OAR6M7: 6-methyl-3-oxo-heptanoyl-ACPNADP+ oxidoreductase | 6-methyl-3-oxo-heptanoyl-ACP + H+ + NADPH ⇌ 6-methyl-3-hydroxy-heptanoyl-ACP + NADP+ | cytosol | 1.1.1.100 | EC2846750_RS23300 or EC2846750_RS05550 | -
EAR6M7x: 6-methyl-trans-hept-2-enoyl-ACPNAD+ oxidoreductase (A-specific) | 6-methyl-trans-hept-2-enoyl-ACP + H+ + NADH → 6-methyl-heptanoyl-ACP + NAD+ | cytosol | 1.3.1.9 | EC2846750_RS06370 | -
3OAS6M7: 6-methyl-heptanoyl-ACPmalonyl-[acyl-carrier-protein] C-acyltransferase (decarboxylating) | 6-methyl-heptanoyl-ACP + H+ + Malonyl-[acyl-carrier protein] → 8-methyl-3-oxo-nonanoyl-ACP + acyl carrier protein + CO2 | cytosol | 2.3.1.41 | EC2846750_RS05540 and EC2846750_RS05560 | -
3OAR8M9: 8-methyl-3-oxo-nonanoyl-ACPNADP+ oxidoreductase | 8-methyl-3-oxo-nonanoyl-ACP + H+ + NADPH ⇌ 8-methyl-3-hydroxy-nonanoyl-ACP + NADP+ | cytosol | 1.1.1.100 | EC2846750_RS05550 or EC2846750_RS23300 | -
EAR8M9x: 8-methyl-trans-non-2-enoyl-ACPNAD+ oxidoreductase (A-specific) | 8-methyl-trans-non-2-enoyl-ACP + H+ + NADH → 8-methyl-nonanoyl-ACP + NAD+ | cytosol | 1.3.1.9 | EC2846750_RS06370 | -
3OAS8M9: 8-methyl-nonanoyl-ACPmalonyl-[acyl-carrier-protein] C-acyltransferase (decarboxylating) | 8-methyl-nonanoyl-ACP + H+ + Malonyl-[acyl-carrier protein] → 10-methyl-3-oxo-undecanoyl-ACP + acyl carrier protein + CO2 | cytosol | 2.3.1.41 | EC2846750_RS05540 and EC2846750_RS05560 | -
3OAR10M11: 10-methyl-3-oxo-undecanoyl-ACPNADP+ oxidoreductase | 10-methyl-3-oxo-undecanoyl-ACP + H+ + NADPH ⇌ 10-methyl-3-hydroxy-undecanoyl-ACP + NADP+ | cytosol | 1.1.1.100 | EC2846750_RS23300 or EC2846750_RS05550 | -
ECOAH12: 3-hydroxyacyl-CoA dehydratase (3-hydroxyisobutyryl-CoA) | 2-Methylprop-2-enoyl-CoA + H2O → (S)-3-Hydroxyisobutyryl-CoA | cytosol | 4.2.1.17 | EC2846750_RS12510 or EC2846750_RS21070 | -
ECOAH1R: 3-hydroxyacyl-CoA ((R)-3-hydroxybutanoyl-CoA) | (R)-3-hydroxybutanoyl-CoA(4-) ⇌ crotonoyl-CoA(4-) + H2O | cytosol | 4.2.1.55 | EC2846750_RS23290 | -
ECOAH1: 3-hydroxyacyl-CoA dehydratase (3-hydroxybutanoyl-CoA) | (S)-3-hydroxybutanoyl-CoA(4-) ⇌ crotonoyl-CoA(4-) + H2O | cytosol | 4.2.1.17 | EC2846750_RS12510 or EC2846750_RS21070 | -
ECOAH9: 2-Methylprop-2-enoyl-CoA (2-Methylbut-2-enoyl-CoA) | 2-methylcrotonoyl-CoA(4-) + H2O ⇌ (2S,3S)-3-hydroxy-2-methylbutanoyl-CoA(4-) | cytosol | 4.2.1.17 | EC2846750_RS21070 or EC2846750_RS12510 | -
HACD9: 3-hydroxyacyl-CoA dehydrogenase (2-Methylacetoacetyl-CoA) | (2S,3S)-3-hydroxy-2-methylbutanoyl-CoA(4-) + NAD+ ⇌ 2-methylacetoacetyl-CoA(4-) + H+ + NADH | cytosol | 1.1.1.35 | ((EC2846750_RS12510 or EC2846750_RS21070) and unknown gene) or (EC2846750_RS12510 or EC2846750_RS21070) | -
FACOAL140i: Fatty-Acid- Coenzyme A Ligase (Tetradecanoate) | ATP + CoA + tetradecanoate (n-C14:0) → AMP + Diphosphate + Tetradecanoyl-CoA (n-C14:0CoA) | cytosol | 6.2.1.3 | EC2846750_RS09455 or WP_001295492.1 | -
FACOAL160i: C160 Fatty Acid Activation | ATP + CoA + Hexadecanoate (n-C16:0) → AMP + Palmitoyl-CoA (n-C16:0CoA) + Diphosphate | cytosol | 6.2.1.3 | EC2846750_RS09455 or WP_001295492.1 | -
FACOAL161: Fatty-Acid- Coenzyme A Ligase (Hexadecenoate) | ATP + CoA + Hexadecenoate (n-C16:1) ⇌ AMP + Hexadecenoyl-CoA (n-C16:1CoA) + Diphosphate | cytosol | - | WP_001295492.1 or EC2846750_RS09455 | -
FACOAL180i: C180 Fatty Acid Activation | ATP + CoA + octadecanoate (n-C18:0) → AMP + Diphosphate + Stearoyl-CoA (n-C18:0CoA) | cytosol | 6.2.1.3 | WP_001295492.1 or EC2846750_RS09455 | -
FACOAL181i: C181 Fatty Acid Activation | ATP + CoA + octadecenoate (n-C18:1) → AMP + Octadecenoyl-CoA (n-C18:1CoA) + Diphosphate | cytosol | 6.2.1.3 | WP_001295492.1 or EC2846750_RS09455 | -
FACOALAI15: fatty-acid--CoA ligase (ANTEISO15) | ATP + CoA + Fatty acid (Anteiso-C15:0) ⇌ fa4coa,Anteiso-C15:0 CoA Anteisopentadecanoyl-CoA + AMP + Diphosphate | cytosol | 6.2.1.3 | EC2846750_RS09455 or WP_001295492.1 | -
FACOALAI17: fatty-acid--CoA ligase (ANTEISO17) | ATP + CoA + Fatty acid (Anteiso-C17:0) ⇌ fa12coa,Anteiso-C17:0 CoA Anteisoheptadecanoyl-CoA + AMP + Diphosphate | cytosol | 6.2.1.3 | EC2846750_RS09455 or WP_001295492.1 | -
FACOALI14: fatty-acid--CoA ligase (ISO14) | ATP + CoA + Fatty acid (Iso-C14:0) ⇌ AMP + fa1coa,Iso-C14:0 CoA Isotetradecanoyl-CoA + Diphosphate | cytosol | 6.2.1.3 | WP_001295492.1 or EC2846750_RS09455 | -
FACOALI15: fatty-acid--CoA ligase (ISO15) | ATP + CoA + Fatty acid (Iso-C15:0) ⇌ AMP + fa3coa,Iso-C15:0 CoA Isopentadecanoyl-CoA + Diphosphate | cytosol | 6.2.1.3 | WP_001295492.1 or EC2846750_RS09455 | -
FACOALI16: fatty-acid--CoA ligase (ISO16) | ATP + CoA + Fatty acid (iso-C16:0) ⇌ AMP + fa6coa,Iso-C16:0 CoA Isohexadecanoyl-CoA + Diphosphate | cytosol | 6.2.1.3 | WP_001295492.1 or EC2846750_RS09455 | -
FACOALI17: fatty-acid--CoA ligase (ISO17) | ATP + CoA + Fatty acid (Iso-C17:0) ⇌ AMP + fa11coa, Iso-C17:0 CoA Isoheptadecanoyl-CoA + Diphosphate | cytosol | 6.2.1.3 | WP_001295492.1 or EC2846750_RS09455 | -
HACD1: 3-hydroxyacyl-CoA dehydrogenase (acetoacetyl-CoA) | Acetoacetyl-CoA + H+ + NADH ⇌ (S)-3-hydroxybutanoyl-CoA(4-) + NAD+ | cytosol | 1.1.1.35 | (unknown gene and (EC2846750_RS12510 or EC2846750_RS21070)) or (EC2846750_RS21070 or EC2846750_RS12510) | -
HACD2: 3-hydroxyacyl-CoA dehydrogenase (3-oxohexanoyl-CoA) | 3-Oxohexanoyl-CoA + H+ + NADH ⇌ (S)-3-Hydroxyhexanoyl-CoA + NAD+ | cytosol | 1.1.1.35 | (unknown gene and (EC2846750_RS12510 or EC2846750_RS21070)) or (EC2846750_RS12510 or EC2846750_RS21070) | -
HACD3: 3-hydroxyacyl-CoA dehydrogenase (3-oxooctanoyl-CoA) | 3-Oxooctanoyl-CoA + H+ + NADH ⇌ (S)-3-Hydroxyoctanoyl-CoA + NAD+ | cytosol | 1.1.1.35 | (unknown gene and (EC2846750_RS21070 or EC2846750_RS12510)) or (EC2846750_RS12510 or EC2846750_RS21070) | -
ECOAH3: 3-hydroxyacyl-CoA dehydratase (3-hydroxyoctanoyl-CoA) | (S)-3-Hydroxyoctanoyl-CoA ⇌ H2O + trans-Oct-2-enoyl-CoA | cytosol | 4.2.1.17 | EC2846750_RS12510 or EC2846750_RS21070 | -
HACD4: 3-hydroxyacyl-CoA dehydrogenase (3-oxodecanoyl-CoA) | 3-Oxodecanoyl-CoA + H+ + NADH ⇌ (S)-3-Hydroxydecanoyl-CoA + NAD+ | cytosol | 1.1.1.35 | (unknown gene and (EC2846750_RS21070 or EC2846750_RS12510)) or (EC2846750_RS12510 or EC2846750_RS21070) | -
ECOAH4: 3-hydroxyacyl-CoA dehydratase (3-hydroxydecanoyl-CoA) | (S)-3-Hydroxydecanoyl-CoA ⇌ trans-Dec-2-enoyl-CoA + H2O | cytosol | 4.2.1.17 | EC2846750_RS12510 or EC2846750_RS21070 | -
HACD5: 3-hydroxyacyl-CoA dehydrogenase (3-oxododecanoyl-CoA) | 3-Oxododecanoyl-CoA + H+ + NADH ⇌ (S)-3-Hydroxydodecanoyl-CoA + NAD+ | cytosol | 1.1.1.35 | ((EC2846750_RS21070 or EC2846750_RS12510) and unknown gene) or (EC2846750_RS21070 or EC2846750_RS12510) | -
ECOAH5: 3-hydroxyacyl-CoA dehydratase (3-hydroxydodecanoyl-CoA) | (S)-3-Hydroxydodecanoyl-CoA ⇌ trans-Dodec-2-enoyl-CoA + H2O | cytosol | 4.2.1.17 | EC2846750_RS12510 or EC2846750_RS21070 | -
HACD6: 3-hydroxyacyl-CoA dehydrogenase (3-oxotetradecanoyl-CoA) | 3-Oxotetradecanoyl-CoA + H+ + NADH ⇌ (S)-3-Hydroxytetradecanoyl-CoA + NAD+ | cytosol | 1.1.1.35 | (unknown gene and (EC2846750_RS21070 or EC2846750_RS12510)) or (EC2846750_RS12510 or EC2846750_RS21070) | -
ECOAH6: 3-hydroxyacyl-CoA dehydratase (3-hydroxytetradecanoyl-CoA) | (S)-3-Hydroxytetradecanoyl-CoA ⇌ H2O + trans-Tetradec-2-enoyl-CoA | cytosol | 4.2.1.17 | EC2846750_RS21070 or EC2846750_RS12510 | -
HACD7: 3-hydroxyacyl-CoA dehydrogenase (3-oxohexadecanoyl-CoA) | 3-oxopalmitoyl-CoA(4-) + H+ + NADH ⇌ (S)-3-Hydroxyhexadecanoyl-CoA + NAD+ | cytosol | 1.1.1.35 | ((EC2846750_RS21070 or EC2846750_RS12510) and unknown gene) or (EC2846750_RS21070 or EC2846750_RS12510) | -
ECOAH7: 3-hydroxyacyl-CoA dehydratase (3-hydroxyhexadecanoyl-CoA) | (S)-3-Hydroxyhexadecanoyl-CoA ⇌ H2O + trans-Hexadec-2-enoyl-CoA | cytosol | 4.2.1.17 | EC2846750_RS12510 or EC2846750_RS21070 | -
HADPCOADH3: 3-hydroxyadipyl-CoA dehydrogenase (NADH) | (3S)-3-Hydroxyadipyl-CoA + NAD+ → H+ + NADH + 3-Oxoadipyl-CoA | cytosol | 1.1.1.35 | (unknown gene and (EC2846750_RS21070 or EC2846750_RS12510)) or (EC2846750_RS21070 or EC2846750_RS12510) | -
KAS14: beta-ketoacyl-ACP synthase | Acetyl-ACP + H+ + Malonyl-[acyl-carrier protein] → acyl carrier protein + Acetoacetyl-ACP + CO2 | cytosol | 2.3.1.41 | (EC2846750_RS05560 and EC2846750_RS05540) or EC2846750_RS12425 | -
3OAR40: 3-oxoacyl-[acyl-carrier-protein] reductase (n-C4:0) | Acetoacetyl-ACP + H+ + NADPH ⇌ (3R)-3-Hydroxyacyl-[acyl-carrier protein] + NADP+ | cytosol | 1.1.1.100 | EC2846750_RS23300 or EC2846750_RS05550 | -
3HAD40: 3-hydroxyacyl-[acyl-carrier-protein] dehydratase (n-C4:0) | (3R)-3-Hydroxyacyl-[acyl-carrier protein] → But-2-enoyl-[acyl-carrier protein] + H2O | cytosol | 4.2.1.59 | - | -
EAR40x: enoyl-[acyl-carrier-protein] reductase (NADH) (n-C4:0) | But-2-enoyl-[acyl-carrier protein] + H+ + NADH → Butyryl-ACP (n-C4:0ACP) + NAD+ | cytosol | 1.3.1.9 | EC2846750_RS06370 | -
3OAS60: 3-oxoacyl-[acyl-carrier-protein] synthase (n-C6:0) | Butyryl-ACP (n-C4:0ACP) + H+ + Malonyl-[acyl-carrier protein] → 3-Oxohexanoyl-[acyl-carrier protein] + acyl carrier protein + CO2 | cytosol | 2.3.1.41 | (EC2846750_RS05560 and EC2846750_RS05540) or EC2846750_RS12425 | -
3OAR60: 3-oxoacyl-[acyl-carrier-protein] reductase (n-C6:0) | 3-Oxohexanoyl-[acyl-carrier protein] + H+ + NADPH ⇌ (R)-3-Hydroxyhexanoyl-[acyl-carrier protein] + NADP+ | cytosol | 1.1.1.100 | EC2846750_RS05550 or EC2846750_RS23300 | -
3HAD60: 3-hydroxyacyl-[acyl-carrier-protein] dehydratase (n-C6:0) | (R)-3-Hydroxyhexanoyl-[acyl-carrier protein] → H2O + trans-Hex-2-enoyl-[acyl-carrier protein] | cytosol | 4.2.1.59 | - | -
EAR60x: enoyl-[acyl-carrier-protein] reductase (NADH) (n-C6:0) | H+ + NADH + trans-Hex-2-enoyl-[acyl-carrier protein] → Hexanoyl-ACP (n-C6:0ACP) + NAD+ | cytosol | 1.3.1.9 | EC2846750_RS06370 | -
3OAS80: 3-oxoacyl-[acyl-carrier-protein] synthase (n-C8:0) | H+ + Hexanoyl-ACP (n-C6:0ACP) + Malonyl-[acyl-carrier protein] → 3-Oxooctanoyl-[acyl-carrier protein] + acyl carrier protein + CO2 | cytosol | 2.3.1.41 | (EC2846750_RS05540 and EC2846750_RS05560) or EC2846750_RS12425 | -
3OAR80: 3-oxoacyl-[acyl-carrier-protein] reductase (n-C8:0) | 3-Oxooctanoyl-[acyl-carrier protein] + H+ + NADPH ⇌ (R)-3-Hydroxyoctanoyl-[acyl-carrier protein] + NADP+ | cytosol | 1.1.1.100 | EC2846750_RS23300 or EC2846750_RS05550 | -
3HAD80: 3-hydroxyacyl-[acyl-carrier-protein] dehydratase (n-C8:0) | (R)-3-Hydroxyoctanoyl-[acyl-carrier protein] → H2O + trans-Oct-2-enoyl-[acyl-carrier protein] | cytosol | 4.2.1.59 | - | -
EAR80x: enoyl-[acyl-carrier-protein] reductase (NADH) (n-C8:0) | H+ + NADH + trans-Oct-2-enoyl-[acyl-carrier protein] → NAD+ + Octanoyl-ACP (n-C8:0ACP) | cytosol | 1.3.1.9 | EC2846750_RS06370 | -
3OAS100: 3-oxoacyl-[acyl-carrier-protein] synthase (n-C10:0) | H+ + Malonyl-[acyl-carrier protein] + Octanoyl-ACP (n-C8:0ACP) → 3-Oxodecanoyl-[acyl-carrier protein] + acyl carrier protein + CO2 | cytosol | 2.3.1.41 | (EC2846750_RS05540 and EC2846750_RS05560) or EC2846750_RS12425 | -
3OAR100: 3-oxoacyl-[acyl-carrier-protein] reductase (n-C10:0) | 3-Oxodecanoyl-[acyl-carrier protein] + H+ + NADPH ⇌ (R)-3-Hydroxydecanoyl-[acyl-carrier protein] + NADP+ | cytosol | 1.1.1.100 | EC2846750_RS23300 or EC2846750_RS05550 | -
3HAD100: 3-hydroxyacyl-[acyl-carrier-protein] dehydratase (n-C10:0) | (R)-3-Hydroxydecanoyl-[acyl-carrier protein] → H2O + trans-Dec-2-enoyl-[acyl-carrier protein] | cytosol | 4.2.1.59 | - | -
EAR100x: enoyl-[acyl-carrier-protein] reductase (NADH) (n-C10:0) | H+ + NADH + trans-Dec-2-enoyl-[acyl-carrier protein] → Decanoyl-ACP (n-C10:0ACP) + NAD+ | cytosol | 1.3.1.9 | EC2846750_RS06370 | -
3OAS120: 3-oxoacyl-[acyl-carrier-protein] synthase (n-C12:0) | Decanoyl-ACP (n-C10:0ACP) + H+ + Malonyl-[acyl-carrier protein] → 3-Oxododecanoyl-[acyl-carrier protein] + acyl carrier protein + CO2 | cytosol | 2.3.1.41 | (EC2846750_RS05540 and EC2846750_RS05560) or EC2846750_RS12425 | -
3OAR120: 3-oxoacyl-[acyl-carrier-protein] reductase (n-C12:0) | 3-Oxododecanoyl-[acyl-carrier protein] + H+ + NADPH ⇌ (R)-3-Hydroxydodecanoyl-[acyl-carrier protein] + NADP+ | cytosol | 1.1.1.100 | EC2846750_RS05550 or EC2846750_RS23300 | -
3HAD120: 3-hydroxyacyl-[acyl-carrier-protein] dehydratase (n-C12:0) | (R)-3-Hydroxydodecanoyl-[acyl-carrier protein] → H2O + trans-Dodec-2-enoyl-[acyl-carrier protein] | cytosol | 4.2.1.59 | - | -
EAR120x: enoyl-[acyl-carrier-protein] reductase (NADH) (n-C12:0) | H+ + NADH + trans-Dodec-2-enoyl-[acyl-carrier protein] → Dodecanoyl-ACP (n-C12:0ACP) + NAD+ | cytosol | 1.3.1.9 | EC2846750_RS06370 | -
3OAS140: 3-oxoacyl-[acyl-carrier-protein] synthase (n-C14:0) | Dodecanoyl-ACP (n-C12:0ACP) + H+ + Malonyl-[acyl-carrier protein] → 3-Oxotetradecanoyl-[acyl-carrier protein] + acyl carrier protein + CO2 | cytosol | 2.3.1.41 | (EC2846750_RS05540 and EC2846750_RS05560) or EC2846750_RS12425 | -
3OAR140: 3-oxoacyl-[acyl-carrier-protein] reductase (n-C14:0) | 3-Oxotetradecanoyl-[acyl-carrier protein] + H+ + NADPH ⇌ (R)-3-Hydroxytetradecanoyl-[acyl-carrier protein] + NADP+ | cytosol | 1.1.1.100 | EC2846750_RS05550 or EC2846750_RS23300 | -
3HAD140: 3-hydroxyacyl-[acyl-carrier-protein] dehydratase (n-C14:0) | (R)-3-Hydroxytetradecanoyl-[acyl-carrier protein] → H2O + trans-Tetradec-2-enoyl-[acyl-carrier protein] | cytosol | 4.2.1.59 | - | -
EAR140x: enoyl-[acyl-carrier-protein] reductase (NADH) (n-C14:0) | H+ + NADH + trans-Tetradec-2-enoyl-[acyl-carrier protein] → Myristoyl-ACP (n-C14:0ACP) + NAD+ | cytosol | 1.3.1.9 | EC2846750_RS06370 | -
3OAS160: 3-oxoacyl-[acyl-carrier-protein] synthase (n-C16:0) | H+ + Malonyl-[acyl-carrier protein] + Myristoyl-ACP (n-C14:0ACP) → 3-Oxohexadecanoyl-[acyl-carrier protein] + acyl carrier protein + CO2 | cytosol | 2.3.1.41 | (EC2846750_RS05560 and EC2846750_RS05540) or EC2846750_RS12425 | -
3OAR160: 3-oxoacyl-[acyl-carrier-protein] reductase (n-C16:0) | 3-Oxohexadecanoyl-[acyl-carrier protein] + H+ + NADPH ⇌ R-3-hydroxypalmitoyl-[acyl-carrier protein] + NADP+ | cytosol | 1.1.1.100 | EC2846750_RS05550 or EC2846750_RS23300 | -
3HAD160: 3-hydroxyacyl-[acyl-carrier-protein] dehydratase (n-C16:0) | R-3-hydroxypalmitoyl-[acyl-carrier protein] → H2O + trans-Hexadec-2-enoyl-[acyl-carrier protein] | cytosol | 4.2.1.59 | - | -
EAR160x: enoyl-[acyl-carrier-protein] reductase (NADH) (n-C16:0) | H+ + NADH + trans-Hexadec-2-enoyl-[acyl-carrier protein] → NAD+ + Palmitoyl-ACP (n-C16:0ACP) | cytosol | 1.3.1.9 | EC2846750_RS06370 | -
3OAS180: 3-oxoacyl-[acyl-carrier-protein] synthase (n-C18:0) | H+ + Malonyl-[acyl-carrier protein] + Palmitoyl-ACP (n-C16:0ACP) → 3-Oxooctadecanoyl-[acyl-carrier protein] + acyl carrier protein + CO2 | cytosol | 2.3.1.41 | EC2846750_RS05560 and EC2846750_RS05540 | -
3OAR180: 3-oxoacyl-[acyl-carrier-protein] reductase (n-C18:0) | 3-Oxooctadecanoyl-[acyl-carrier protein] + H+ + NADPH ⇌ (R)-3-Hydroxyoctadecanoyl-[acyl-carrier protein] + NADP+ | cytosol | 1.1.1.100 | EC2846750_RS05550 or EC2846750_RS23300 | -
3HAD180: 3-hydroxyacyl-[acyl-carrier-protein] dehydratase (n-C18:0) | (R)-3-Hydroxyoctadecanoyl-[acyl-carrier protein] → H2O + trans-octadec-2-enoyl-[acyl-carrier protein] | cytosol | 4.2.1.59 | - | -
EAR180x: enoyl-[acyl-carrier-protein] reductase (NADH) (n-C18:0) | H+ + NADH + trans-octadec-2-enoyl-[acyl-carrier protein] → NAD+ + Octadecanoyl-ACP (n-C18:0ACP) | cytosol | 1.3.1.9 | EC2846750_RS06370 | -
RE0578C: Palmitoyl Coenzyme A Hydrolase | docosanoylcoa + H2O ⇌ CoA + Behenic acid + H+ | cytosol | - | EC2846750_RS01840 or WP_001465454.1 or EC2846750_RS11430 | -
RE0579C: Palmitoyl Coenzyme A Hydrolase | H2O + tetracosanoyl-CoA (n-C24:0CoA) ⇌ CoA + H+ + lignocerate | cytosol | 3.1.2.2 | EC2846750_RS11430 or WP_001465454.1 or EC2846750_RS01840 | -
RE3237C: RE3237 | H2O + nervonyl coenzyme A ⇌ CoA + H+ + nervonate | cytosol | - | WP_001465454.1 or EC2846750_RS11430 or EC2846750_RS01840 | -
RE3238C: RE3238 | 11-cis-eicosenoyl-CoA + H2O ⇌ Eicosenoic acid + CoA + H+ | cytosol | - | EC2846750_RS01840 or EC2846750_RS11430 or WP_001465454.1 | -
RE3239C: RE3239 | cis-13-docosenoyl-CoA + H2O ⇌ CoA + docosenoic acid (C22:1) + H+ | cytosol | - | WP_001465454.1 or EC2846750_RS11430 or EC2846750_RS01840 | -